One subsystem of AGORA2 Streptococcus lutetiensis 033, a genome-scale metabolic model of Streptococcus lutetiensis 033, version 2.01: 5 reactions and 7 genes.

- (S)-2-Acetolactate + H+ → (R)-Acetoin + CO2 in the cytosol. acetolactate decarboxylase (EC 4.1.1.5), encoded by g.206799.CDS.249.
- (R)-Acetoin + CoA + NAD+ ⇌ Acetaldehyde + Acetyl-CoA + H+ + NADH in the cytosol. acetoin dehydrogenase complex (EC 2.3.1.190), encoded by g.206799.CDS.664 and g.206799.CDS.780 and g.206799.CDS.537 and g.206799.CDS.717.
- R R 2 3 Butanediol + NAD+ ⇌ (R)-Acetoin + H+ + NADH in the cytosol. R R butanediol dehydrogenase (EC 1.1.1.4), encoded by g.206799.CDS.526.
- H2O + NAD+ + Succinic semialdehyde ⇌ 2 H+ + NADH + Succinate in the cytosol. succinate-semialdehyde dehydrogenase (NAD), reversible (EC 1.2.1.16, 1.2.1.24), encoded by g.206799.CDS.693.
- H2O + NADP+ + Succinic semialdehyde ⇌ 2 H+ + NADPH + Succinate in the cytosol. succinate-semialdehyde dehydrogenase (NADP), reversible (EC 1.2.1.16), encoded by g.206799.CDS.693.

Genes: g.206799.CDS.249, g.206799.CDS.664, g.206799.CDS.780, g.206799.CDS.537, g.206799.CDS.717, g.206799.CDS.526, g.206799.CDS.693

Subsystem: Butanoate metabolism